Cardiolipin Biosynthesis CL(18:0/20:5(5Z,8Z,11Z,14Z,17Z)/18:2(9Z,12Z)/20:4(5Z,8Z,11Z,14Z)) (SMP0251467)

Organism: Homo sapiens
Category: Metabolite Pathway / Metabolic

Reactions among these elements
1. Dihydroxyacetone phosphate + NADH => Glycerol 3-phosphate + NAD; catalysed by Glycerol-3-phosphate dehydrogenase [NAD(+)], cytoplasmic (GPD1)
2. CDP-DG(18:0/20:5(5Z,8Z,11Z,14Z,17Z)) + Glycerol 3-phosphate => PGP(18:0/20:5(5Z,8Z,11Z,14Z,17Z)) + Cytidine monophosphate; catalysed by CDP-diacylglycerol--glycerol-3-phosphate 3-phosphatidyltransferase, mitochondrial
3. LysoPA(18:0/0:0) + Eicosapentaenoyl-CoA => Coenzyme A + PA(18:0/20:5(5Z,8Z,11Z,14Z,17Z)); catalysed by 1-Acyl-sn-glycerol-3-phosphate acyltransferase epsilon

Proteins
Glycerol-3-phosphate dehydrogenase [NAD(+)], cytoplasmic (GPD1, P21695); 1-Acyl-sn-glycerol-3-phosphate acyltransferase epsilon (AGPAT5, Q9NUQ2); Phosphatidate cytidylyltransferase 2 (CDS2, O95674); CDP-diacylglycerol--glycerol-3-phosphate 3-phosphatidyltransferase, mitochondrial (PGS1, Q32NB8); Phosphatidylglycerophosphatase and protein-tyrosine phosphatase 1 (PTPMT1, Q8WUK0); Cardiolipin synthase (CRLS1, Q9UJA2); Glycerol-3-phosphate acyltransferase

Genes in the diagram
GPAM

Metabolites
CDP-DG(18:0/20:5(5Z,8Z,11Z,14Z,17Z)); CDP-DG(18:2(9Z,12Z)/20:4(5Z,8Z,11Z,14Z)); Coenzyme A; Cytidine monophosphate; Cytidine triphosphate; Dihydroxyacetone phosphate; Eicosapentaenoyl-CoA; Glycerol 3-phosphate; Heptadecanoyl-CoA; Hydrogen Ion; LysoPA(18:0/0:0); NAD; NADH; PA(18:0/20:5(5Z,8Z,11Z,14Z,17Z)); PG(16:0/16:0); PGP(18:0/20:5(5Z,8Z,11Z,14Z,17Z)); Phosphate; Pyrophosphate; Water

Description
Cardiolipin (CL) is an important component of the inner mitochondrial membrane where it constitutes about 20% of the total lipid composition. It is essential for the optimal function of numerous enzymes that are involved in mitochondrial energy metabolism (Wikipedia). Cardiolipin biosynthesis occurs mainly in the mitochondria, but there also exists an alternative synthesis route for CDP-diacylglycerol that takes place in the endoplasmic reticulum. This second route may supplement this pathway. All membrane-localized enzymes are coloured dark green in the image. First, dihydroxyacetone phosphate (or glycerone phosphate) from glycolysis is used by the cytosolic enzyme glycerol-3-phosphate dehydrogenase [NAD(+)] to synthesize sn-glycerol 3-phosphate. Second, the mitochondrial outer membrane enzyme glycerol-3-phosphate acyltransferase esterifies an acyl-group to the sn-1 position of sn-glycerol 3-phosphate to form 1-acyl-sn-glycerol 3-phosphate (lysophosphatidic acid or LPA). Third, the enzyme 1-acyl-sn-glycerol-3-phosphate acyltransferase converts LPA into phosphatidic acid (PA or 1,2-diacyl-sn-glycerol 3-phosphate) by esterifying an acyl-group to the sn-2 position of the glycerol backbone. PA is then transferred to the inner mitochondrial membrane to continue cardiolipin synthesis. Fourth, magnesium-dependent phosphatidate cytidylyltransferase catalyzes the conversion of PA into CDP-diacylglycerol. Fifth, CDP-diacylglycerol--glycerol-3-phosphate 3-phosphatidyltransferase synthesizes phosphatidylglycerophosphate (PGP). Sixth, phosphatidylglycerophosphatase and protein-tyrosine phosphatase dephosphorylates PGP to form phosphatidylglycerol (PG). Last, cardiolipin synthase catalyzes the synthesis of cardiolipin by transferring a phosphatidyl group from a second CDP-diacylglycerol to PG. It requires a divalent metal cation cofactor.

References
PMID 16678169, PMID 21173190, PMID 22409430, PMID 18238778, PMID 16460752, PMID 24549054, PMID 7772607, PMID 14702039, PMID 17974005